# Cardiolipin Biosynthesis CL(12:0/16:1(11Z)/18:1(9Z)/24:1(9Z)) (SMP0006569, PW007367)

Organism: Saccharomyces cerevisiae
Category: Metabolic

## Summary
The biosynthesis of cardiolipin (CL) begins in the endoplasmic reticulum. Glycerone phosphate interacts with an NADPH resulting in the release of NADP and glycerol 3-phosphate. Glycerol 3-phosphate reacts with glycerol-3-phosphate O-acyltransferase resulting in the release of 1-acyl-sn-glycerol 3-phosphate (lysophosphatidic acid or LysoPA). The resulting compound reacts with an acyl-CoA via lysophosphatidate acyltransferase, resulting in the release of a phosphatidic acid (PA or 1,2-diacyl-sn-glycerol 3-phosphate). Phosphatidic acid is transported to the mitochondrial outer membrane. Once in, it gets transported into the mitochondrial inner membrane. The phosphatidic acid reacts with cytidine triphosphate through a phosphatidate cytidyltransferase resulting in the release of a CDP-diacylglycerol (CDP-DG). The resulting compound reacts with a glycerol 3-phosphate through a CDP-diacylglycerol-glycerol-3-phosphate 3-phosphatidyltransferase resulting in the release of cytidine monophosphate and phosphatidylglycerophosphate (PGP). PGP reacts with phosphatidylglycerophosphatase GEP4 resulting in the release of phosphatidylglycerol (PG). PG reacts with a CDP-DG through a cardiolipin synthase resulting in the release of CL and cytidine monophosphate. Cardiolipin remodelling begins with the removal of an acyl chain to form 1-monolysocardiolipin (1-MLCL) via the lipase Cld1p. This is followed by the enzyme Taz1p transferring an acyl chain from a phospholipid (e.g. phosphatidylcholine) to reform cardiolipin.

## Proteins
Glycerol-3-phosphate O-acyltransferase 2 (GPT2, P36148); Glycerol-3-phosphate O-acyltransferase 1 (SCT1, P32784); acyl-CoA:lyso-phospholipid acyltransferase (ALE1, Q08548); Probable 1-acyl-sn-glycerol-3-phosphate acyltransferase (SLC1, P33333); Lipase 4 (TGL4, P36165); Lysophosphatidic acid:oleoyl-CoA acyltransferase 1 (LOA1, Q06508); Lipase 5 (TGL5, Q12043); CDP-diacylglycerol--glycerol-3-phosphate 3-phosphatidyltransferase (PGS1, P25578); Phosphatidate cytidylyltransferase, mitochondrial (TAM41, P53230); Phosphatidylglycerophosphatase GEP4, mitochondrial (GEP4, P38812); Protein UPS1, mitochondrial (UPS1, Q05776); Mitochondrial distribution and morphology protein 34 (MDM34, P53083); Phosphatidate cytidylyltransferase (CDS1, P38221); Mitochondrial distribution and morphology protein 35 (MDM35, O60200); Maintenance of mitochondrial morphology protein 1 (MMM1, P41800); Mitochondrial distribution and morphology protein 10 (MDM10, P18409); Mitochondrial distribution and morphology protein 12 (MDM12, Q92328); Cardiolipin synthase (CMP-forming) (CRD1, Q07560); lipase Cldp1 (CENPK1137D_3078, N1P9W4); transacylase Taz1p (CENPK1137D_1833, N1NWI7)

## Metabolites
(2E)-Hexadecenoyl-CoA; 1-MLCL(0:0/16:0/16:0/16:0); 1-palmitoylglycerol 3-phosphate; 2-MLCL(16:0/16:0/16:0/0:0); CDP-DG(12:0/16:1(11Z)); CDP-DG(18:1(9Z)/24:1(9Z)); CL(12:0/16:1(11Z)/18:1(9Z)/24:1(9Z)); Coenzyme A; Cytidine monophosphate; Cytidine triphosphate; Glycerol 3-phosphate; Glycerone phosphate; Hydrogen Ion; NADP; NADPH; PA(12:0/16:1(11Z)); PG(16:0/16:0); PGP(16:0/16:0); Palmityl-CoA; Phosphate; Pyrophosphate; Water

## Steps
1. Hydrogen Ion + Glycerone phosphate + NADPH => NADP + Glycerol 3-phosphate
2. (2E)-Hexadecenoyl-CoA + Glycerol 3-phosphate => Coenzyme A + 1-palmitoylglycerol 3-phosphate; enzyme: Glycerol-3-phosphate O-acyltransferase (GPT2, SCT1)
3. Palmityl-CoA + 1-palmitoylglycerol 3-phosphate => Coenzyme A + PA(12:0/16:1(11Z)); enzyme: oleoyl-CoA: lysophosphatidate acyltransferase (LOA1, ALE1, TGL4, SLC1, TGL5)
4. Transport: PA(12:0/16:1(11Z)) [Mitochondrial Outer Membrane] => PA(12:0/16:1(11Z)) [Inner Membrane]; transporter: Ups1/Mdm35p heterodimer (UPS1, MDM35)
5. Transport: PA(12:0/16:1(11Z)) [Endoplasmic Reticulum] => PA(12:0/16:1(11Z)) [Mitochondrial Outer Membrane]; transporter: ERMES COMPLEX (MMM1, MDM12, MDM10, MDM34)
6. Cytidine triphosphate + Hydrogen Ion + PA(12:0/16:1(11Z)) => Pyrophosphate + CDP-DG(12:0/16:1(11Z)); enzyme: Phosphatidate cytidylyltransferase (CDS1, TAM41); EC 2.7.7.41
7. Glycerol 3-phosphate + CDP-DG(12:0/16:1(11Z)) => Cytidine monophosphate + PGP(16:0/16:0) + Hydrogen Ion; enzyme: CDP-diacylglycerol--glycerol-3-phosphate 3-phosphatidyltransferase (PGS1); EC 2.7.8.5
8. Water + PGP(16:0/16:0) => PG(16:0/16:0) + Phosphate; enzyme: Phosphatidylglycerophosphatase GEP4, mitochondrial (GEP4); EC 3.1.3.27
9. PG(16:0/16:0) + CDP-DG(18:1(9Z)/24:1(9Z)) => Cytidine monophosphate + Hydrogen Ion + CL(12:0/16:1(11Z)/18:1(9Z)/24:1(9Z)); enzyme: Cardiolipin synthase (CMP-forming) (CRD1); EC 2.7.8.41
10. CL(12:0/16:1(11Z)/18:1(9Z)/24:1(9Z)) => CL(12:0/16:1(11Z)/18:1(9Z)/24:1(9Z)) (the change is not specified)
11. CL(12:0/16:1(11Z)/18:1(9Z)/24:1(9Z)) => 1-MLCL(0:0/16:0/16:0/16:0); enzyme: lipase Cldp1 (CENPK1137D_3078)
12. 1-MLCL(0:0/16:0/16:0/16:0) => 2-MLCL(16:0/16:0/16:0/0:0)
13. 2-MLCL(16:0/16:0/16:0/0:0) => 2-MLCL(16:0/16:0/16:0/0:0) (the change is not specified)
14. 2-MLCL(16:0/16:0/16:0/0:0) => CL(12:0/16:1(11Z)/18:1(9Z)/24:1(9Z)); enzyme: transacylase Taz1p (CENPK1137D_1833)